Citrate cycle (TCA cycle) in Psychrobacter arcticus 273-4
Subsystem of KBase model GCF_000012305.1, a genome-scale metabolic model of Psychrobacter arcticus 273-4. It holds 11 reactions and 10 genes.
The model file names no subsystems; reactions are grouped by the subsystem or pathway that their identifiers have in BiGG, VMH, KEGG or MetaCyc, so a group may be only a fragment of its pathway.

1. (S)-malate:NAD+ oxidoreductase, EC 1.1.1.299, 1.1.1.37
   NAD + L-Malate ⇌ NADH + Oxaloacetate + H+  (cytosol)
   Genes: PSYC_RS09130
   KEGG R00342

2. acetyl-CoA:oxaloacetate C-acetyltransferase (thioester-hydrolysing), EC 2.3.3.1, 2.3.3.16, 2.3.3.3
   H2O + Acetyl-CoA + Oxaloacetate → CoA + H+ + Citrate  (cytosol)
   Genes: PSYC_RS00500
   KEGG R00351

3. citrate hydro-lyase (cis-aconitate-forming), EC 4.2.1.3, 4.2.1.4
   Citrate ⇌ H2O + cis-Aconitate  (cytosol)
   Genes: PSYC_RS03925 or (PSYC_RS10685 and PSYC_RS03925)
   KEGG R01325

4. isocitrate hydro-lyase (cis-aconitate-forming), EC 4.2.1.3
   Isocitrate ⇌ H2O + cis-Aconitate  (cytosol)
   Genes: PSYC_RS03925 or (PSYC_RS10685 and PSYC_RS03925)
   KEGG R01900

5. Succinate:CoA ligase (ADP-forming), EC 6.2.1.5
   ATP + CoA + Succinate ⇌ ADP + Phosphate + Succinyl-CoA  (cytosol)
   Genes: PSYC_RS00540 and PSYC_RS00545
   KEGG R00405

6. succinyl-CoA:enzyme N6-(dihydrolipoyl)lysine S-succinyltransferase, EC 2.3.1.61
   Succinyl-CoA + Dihydrolipoamide ⇌ CoA + S-Succinyldihydrolipoamide  (cytosol)
   Genes: PSYC_RS00530
   KEGG R02570

7. 3-Carboxy-1-hydroxypropyl-ThPP:lipoamde, EC 1.2.4.2
   Lipoamide + 3-Carboxy-1-hydroxypropyl-ThPP ⇌ TPP + S-Succinyldihydrolipoamide  (cytosol)
   Genes: PSYC_RS00525
   KEGG R03316

8. 2-Oxoglutarate:Thiamin diphosphate 2-oxidoreductase(decarboxylating, EC 1.2.4.2
   2-Oxoglutarate + TPP + H+ → CO2 + 3-Carboxy-1-hydroxypropyl-ThPP  (cytosol)
   Genes: PSYC_RS00525
   KEGG R00621

9. (S)-malate hydro-lyase (fumarate-forming), EC 4.2.1.2
   L-Malate ⇌ H2O + Fumarate  (cytosol)
   Genes: PSYC_RS08595
   KEGG R01082

10. Isocitrate:NADP+ oxidoreductase (decarboxylating), EC 1.1.1.42
   NADP + Isocitrate ⇌ NADPH + H+ + Oxalosuccinate  (cytosol)
   Genes: PSYC_RS01490
   KEGG R01899

11. oxalosuccinate carboxy-lyase (2-oxoglutarate-forming), EC 1.1.1.42, 4.1.1.-
   H+ + Oxalosuccinate → CO2 + 2-Oxoglutarate  (cytosol)
   Genes: PSYC_RS01490
   KEGG R00268